One subsystem of SRR9205534.asm1 (Gibbons-Lab/2021_microbiome_course_data), a genome-scale metabolic model of an organism or community that the file does not name: 4 reactions and 3 genes.
The model file names no subsystems; reactions are grouped by the subsystem or pathway that their identifiers have in BiGG, VMH, KEGG or MetaCyc, so a group may be only a fragment of its pathway.

1. Acetyl-CoA synthetase
   Acetate + ATP + Coenzyme A -> Acetyl-CoA + AMP + Diphosphate  (cytosol)
   Genes: k141_55_53

2. Phosphofructokinase (s7p)
   ATP + Sedoheptulose 7-phosphate -> ADP + Sedoheptulose 1,7-bisphosphate + H+  (cytosol)
   Genes: k141_55_108

3. D-ribulokinase (reversible)
   ATP + D-Ribulose -> ADP + D-Ribulose 5-phosphate + H+  (cytosol)

4. Succinate dehydrogenase dehydrogenase (menaquinone 8 as acceptor)
   Flavin adenine dinucleotide oxidized + 2 H+ + Menaquinone 7 + Succinate -> Flavin adenine dinucleotide reduced + Fumarate + Menaquinol 7  (cytosol)
   Genes: k141_55_121

Subsystem: Energy Production and Conversion